# Cardiolipin Biosynthesis CL(22:5(4Z,7Z,10Z,13Z,16Z)/22:5(7Z,10Z,13Z,16Z,19Z)/22:5(4Z,7Z,10Z,13Z,16Z)/18:0) (SMP0255323)

Organism: Homo sapiens
Category: Metabolite Pathway / Metabolic

## Description
Cardiolipin (CL) is an important component of the inner mitochondrial membrane where it constitutes about 20% of the total lipid composition. It is essential for the optimal function of numerous enzymes that are involved in mitochondrial energy metabolism (Wikipedia). Cardiolipin biosynthesis occurs mainly in the mitochondria, but there also exists an alternative synthesis route for CDP-diacylglycerol that takes place in the endoplasmic reticulum. This second route may supplement this pathway. All membrane-localized enzymes are coloured dark green in the image. First, dihydroxyacetone phosphate (or glycerone phosphate) from glycolysis is used by the cytosolic enzyme glycerol-3-phosphate dehydrogenase [NAD(+)] to synthesize sn-glycerol 3-phosphate. Second, the mitochondrial outer membrane enzyme glycerol-3-phosphate acyltransferase esterifies an acyl-group to the sn-1 position of sn-glycerol 3-phosphate to form 1-acyl-sn-glycerol 3-phosphate (lysophosphatidic acid or LPA). Third, the enzyme 1-acyl-sn-glycerol-3-phosphate acyltransferase converts LPA into phosphatidic acid (PA or 1,2-diacyl-sn-glycerol 3-phosphate) by esterifying an acyl-group to the sn-2 position of the glycerol backbone. PA is then transferred to the inner mitochondrial membrane to continue cardiolipin synthesis. Fourth, magnesium-dependent phosphatidate cytidylyltransferase catalyzes the conversion of PA into CDP-diacylglycerol. Fifth, CDP-diacylglycerol--glycerol-3-phosphate 3-phosphatidyltransferase synthesizes phosphatidylglycerophosphate (PGP). Sixth, phosphatidylglycerophosphatase and protein-tyrosine phosphatase dephosphorylates PGP to form phosphatidylglycerol (PG). Last, cardiolipin synthase catalyzes the synthesis of cardiolipin by transferring a phosphatidyl group from a second CDP-diacylglycerol to PG. It requires a divalent metal cation cofactor.

## Proteins
Glycerol-3-phosphate dehydrogenase [NAD(+)], cytoplasmic (GPD1, P21695); 1-Acyl-sn-glycerol-3-phosphate acyltransferase epsilon (AGPAT5, Q9NUQ2); Phosphatidate cytidylyltransferase 2 (CDS2, O95674); CDP-diacylglycerol--glycerol-3-phosphate 3-phosphatidyltransferase, mitochondrial (PGS1, Q32NB8); Phosphatidylglycerophosphatase and protein-tyrosine phosphatase 1 (PTPMT1, Q8WUK0); Cardiolipin synthase (CRLS1, Q9UJA2); Glycerol-3-phosphate acyltransferase

## Genes in the diagram
GPAM

## Metabolites
CDP-DG(22:5(4Z,7Z,10Z,13Z,16Z)/18:0); CDP-DG(22:5(4Z,7Z,10Z,13Z,16Z)/22:5(7Z,10Z,13Z,16Z,19Z)); Clupanodonoyl-CoA; Coenzyme A; Cytidine monophosphate; Cytidine triphosphate; Dihydroxyacetone phosphate; Glycerol 3-phosphate; Hydrogen Ion; LysoPA(22:5(4Z,7Z,10Z,13Z,16Z)/0:0); NAD; NADH; Osbondoyl-CoA; PA(22:5(4Z,7Z,10Z,13Z,16Z)/22:5(7Z,10Z,13Z,16Z,19Z)); PG(16:0/16:0); PGP(22:5(4Z,7Z,10Z,13Z,16Z)/22:5(7Z,10Z,13Z,16Z,19Z)); Phosphate; Pyrophosphate; Water

## Reactions among these elements
1. Dihydroxyacetone phosphate + NADH => Glycerol 3-phosphate + NAD; catalyst: Glycerol-3-phosphate dehydrogenase [NAD(+)], cytoplasmic (GPD1)
2. Osbondoyl-CoA + Glycerol 3-phosphate => Coenzyme A + LysoPA(22:5(4Z,7Z,10Z,13Z,16Z)/0:0); catalyst: Glycerol-3-phosphate acyltransferase (GPAM)
3. LysoPA(22:5(4Z,7Z,10Z,13Z,16Z)/0:0) + Clupanodonoyl-CoA => PA(22:5(4Z,7Z,10Z,13Z,16Z)/22:5(7Z,10Z,13Z,16Z,19Z)) + Coenzyme A; catalyst: 1-Acyl-sn-glycerol-3-phosphate acyltransferase epsilon (AGPAT5)
4. Cytidine triphosphate + PA(22:5(4Z,7Z,10Z,13Z,16Z)/22:5(7Z,10Z,13Z,16Z,19Z)) => Pyrophosphate + CDP-DG(22:5(4Z,7Z,10Z,13Z,16Z)/22:5(7Z,10Z,13Z,16Z,19Z)); catalyst: Phosphatidate cytidylyltransferase 2 (CDS2)
5. CDP-DG(22:5(4Z,7Z,10Z,13Z,16Z)/22:5(7Z,10Z,13Z,16Z,19Z)) + Glycerol 3-phosphate => PGP(22:5(4Z,7Z,10Z,13Z,16Z)/22:5(7Z,10Z,13Z,16Z,19Z)) + Cytidine monophosphate; catalyst: CDP-diacylglycerol--glycerol-3-phosphate 3-phosphatidyltransferase, mitochondrial (PGS1)

## References
PMID 16678169, PMID 21173190, PMID 22409430, PMID 18238778, PMID 24549054, PMID 7772607, PMID 14702039, PMID 17974005